Pathway: C5-Branched dibasic acid metabolism - Microcystis sp. BLCC-F210
KEGG pathway mibl00660
Organism: Microcystis sp. BLCC-F210 (Prokaryotes > Bacteria > Cyanobacteriota > Microcystis)
Projected from a reference pathway through KEGG orthologs, so not all of it need apply to this organism.
Only part of this genome's gene assignments is listed here.
Class: Metabolism > Carbohydrate metabolism

## Reactions
* (R)-2-Methylmalate <=> 2-Methylmaleate. (R)-2-Methylmalate <=> 2-Methylmaleate + H2O (R03896, EC 4.2.1.35). Catalysed by 3-isopropylmalate/(R)-2-methylmalate dehydratase large subunit: leuC (ACE3JL_15270); 3-isopropylmalate/(R)-2-methylmalate dehydratase small subunit: leuD (ACE3JL_20495).
* 2-Methylmaleate <=> D-erythro-3-Methylmalate. 2-Methylmaleate + H2O <=> D-erythro-3-Methylmalate (R03898, EC 4.2.1.35). Catalysed by 3-isopropylmalate/(R)-2-methylmalate dehydratase large subunit: leuC; 3-isopropylmalate/(R)-2-methylmalate dehydratase small subunit: leuD.
* Pyruvate => (S)-2-Acetolactate. (S)-2-Acetolactate + CO2 <=> 2 Pyruvate (R00226, EC 2.2.1.6). Catalysed by acetolactate synthase I/III small subunit: ilvN (ACE3JL_11865).
* (3S)-Citramalyl-CoA <=> Pyruvate. (3S)-Citramalyl-CoA <=> Acetyl-CoA + Pyruvate (R00237, EC 4.1.3.25). Catalysed by (S)-citramalyl-CoA lyase: ripC (ACE3JL_09855).
* (3S)-Citramalyl-CoA <=> Itaconyl-CoA. (3S)-Citramalyl-CoA <=> Itaconyl-CoA + H2O (R02491, EC 4.2.1.56). Catalysed by itaconyl-CoA hydratase: ripB (ACE3JL_09850).
